Pathway: Biosynthesis of amino acids - Plasmodium berghei
KEGG pathway pbe01230
Organism: Plasmodium berghei (Eukaryotes > Protists > Alveolates > Apicomplexans)
The steps and any description are KEGG's general ones. This genome's genes are matched to them by orthology.
Class: Pathway map

[Glycolysis, core module involving three-carbon compounds (module M00002, complete in this genome)]
Step 1: Glycerone phosphate <=> D-Glyceraldehyde 3-phosphate. D-Glyceraldehyde 3-phosphate <=> Glycerone phosphate (R01015, EC 5.3.1.1). Catalysed by triosephosphate isomerase (TIM): PBANKA_0806500 (55149134), PBANKA_1303800 (55151380).
Step 2: D-Glyceraldehyde 3-phosphate <=> 3-Phospho-D-glyceroyl phosphate. D-Glyceraldehyde 3-phosphate + Orthophosphate + NAD+ <=> 3-Phospho-D-glyceroyl phosphate + NADH + H+ (R01061, EC 1.2.1.12). Catalysed by glyceraldehyde 3-phosphate dehydrogenase (phosphorylating): PBANKA_1326400 (55151605).
Step 3: 3-Phospho-D-glyceroyl phosphate <=> 3-Phospho-D-glycerate. ATP + 3-Phospho-D-glycerate <=> ADP + 3-Phospho-D-glyceroyl phosphate (R01512, EC 2.7.2.3). Catalysed by phosphoglycerate kinase: PBANKA_0823400 (55149306).
Step 4: 3-Phospho-D-glycerate <=> 2-Phospho-D-glycerate. 2-Phospho-D-glycerate <=> 3-Phospho-D-glycerate (R01518, EC 5.4.2.11). Catalysed by 2,3-bisphosphoglycerate-dependent phosphoglycerate mutase: PBANKA_0928100 (55149736).
Step 5: 2-Phospho-D-glycerate <=> Phosphoenolpyruvate. 2-Phospho-D-glycerate <=> Phosphoenolpyruvate + H2O (R00658, EC 4.2.1.11). Catalysed by enolase 1/2/3: PBANKA_1214300 (55150993).
Step 6: Phosphoenolpyruvate => Pyruvate. ATP + Pyruvate <=> ADP + Phosphoenolpyruvate (R00200, EC 2.7.1.40). Catalysed by pyruvate kinase: PBANKA_0520000 (55148505), PBANKA_1125600 (55150621).

[Citrate cycle, first carbon oxidation, oxaloacetate => 2-oxoglutarate (module M00010, complete in this genome)]
Step 1: Oxaloacetate + Acetyl-CoA => Citrate. Citrate + CoA <=> Acetyl-CoA + H2O + Oxaloacetate (R00351, EC 2.3.3.1). Catalysed by citrate synthase: PBANKA_0506700 (55148371).
Step 2: Citrate => Isocitrate. Citrate <=> cis-Aconitate + H2O (R01325, EC 4.2.1.3). Catalysed by aconitate hydratase: PBANKA_1355200 (55151908). Then: Isocitrate <=> cis-Aconitate + H2O (R01900, EC 4.2.1.3). Catalysed by aconitate hydratase: PBANKA_1355200. Alternatively: Citrate <=> Isocitrate (R01324, EC 4.2.1.3). Catalysed by aconitate hydratase: PBANKA_1355200.
Step 3: Isocitrate => 2-Oxoglutarate. Isocitrate + NADP+ <=> Oxalosuccinate + NADPH + H+ (R01899, EC 1.1.1.42). Catalysed by isocitrate dehydrogenase: PBANKA_1358600 (55151942). Then: Oxalosuccinate <=> 2-Oxoglutarate + CO2 (R00268, EC 1.1.1.42). Catalysed by isocitrate dehydrogenase: PBANKA_1358600. Alternatively: Isocitrate + NADP+ <=> 2-Oxoglutarate + CO2 + NADPH + H+ (R00267, EC 1.1.1.42). Catalysed by isocitrate dehydrogenase: PBANKA_1358600.

[Pentose phosphate pathway, non-oxidative phase, fructose-6P => ribose-5P (module M00007, partly present)]
Step 1: D-Fructose 6-phosphate + D-Glyceraldehyde 3-phosphate <=> D-Erythrose 4-phosphate + D-Xylulose 5-phosphate (R01067, EC 2.2.1.1). Catalysed by transketolase: PBANKA_0109100 (55147710).
Step 2: D-Erythrose 4-phosphate + D-Fructose 6-phosphate <=> Sedoheptulose 7-phosphate + D-Glyceraldehyde 3-phosphate. Reaction R08575. No gene is listed for this step.
Step 3: Sedoheptulose 7-phosphate + D-Glyceraldehyde 3-phosphate <=> D-Ribose 5-phosphate + D-Xylulose 5-phosphate (R01641, EC 2.2.1.1). Catalysed by transketolase: PBANKA_0109100.
Step 4: D-Xylulose 5-phosphate <=> D-Ribulose 5-phosphate. D-Ribulose 5-phosphate <=> D-Xylulose 5-phosphate (R01529, EC 5.1.3.1). Catalysed by ribulose-phosphate 3-epimerase: PBANKA_1435100 (55152390).
Step 5: D-Ribulose 5-phosphate <=> D-Ribose 5-phosphate. D-Ribose 5-phosphate <=> D-Ribulose 5-phosphate (R01056, EC 5.3.1.6). Catalysed by ribose 5-phosphate isomerase A: PBANKA_1114200 (55150505).

[Further reactions]
- 5-O-(1-Carboxyvinyl)-3-phosphoshikimate => Chorismate. 5-O-(1-Carboxyvinyl)-3-phosphoshikimate <=> Chorismate + Orthophosphate (R01714, EC 4.2.3.5). Catalysed by chorismate synthase: PBANKA_1121900 (55150584).
- L-Methionine => S-Adenosyl-L-methionine. Orthophosphate + Diphosphate + S-Adenosyl-L-methionine <=> ATP + L-Methionine + H2O (R00177, EC 2.5.1.6). Catalysed by S-adenosylmethionine synthetase: PBANKA_0823100 (55149303).
- L-Arginine => L-Ornithine + Urea. L-Arginine + H2O <=> L-Ornithine + Urea (R00551, EC 3.5.3.1). Catalysed by arginase: PBANKA_0414800 (55148265).
- D-Fructose 1,6-bisphosphate <=> D-Glyceraldehyde 3-phosphate. D-Fructose 1,6-bisphosphate <=> Glycerone phosphate + D-Glyceraldehyde 3-phosphate (R01068, EC 4.1.2.13). Catalysed by fructose-bisphosphate aldolase, class I: PBANKA_1308600 (55151427).
- (S)-1-Pyrroline-5-carboxylate => L-Proline. L-Proline + NADP+ <=> (S)-1-Pyrroline-5-carboxylate + NADPH + H+ (R01251, EC 1.5.1.2). Catalysed by pyrroline-5-carboxylate reductase: PBANKA_1134200 (55150709).
- Phenylpyruvate => L-Phenylalanine. L-Phenylalanine + 2-Oxoglutarate <=> Phenylpyruvate + L-Glutamate (R00694, EC 2.6.1.1). Catalysed by aspartate aminotransferase, mitochondrial: PBANKA_0302300 (55147946).
- 3-(4-Hydroxyphenyl)pyruvate => L-Tyrosine. L-Tyrosine + 2-Oxoglutarate <=> 3-(4-Hydroxyphenyl)pyruvate + L-Glutamate (R00734, EC 2.6.1.1). Catalysed by aspartate aminotransferase, mitochondrial: PBANKA_0302300.
- D-Ribose 5-phosphate => 5-Phospho-alpha-D-ribose 1-diphosphate. ATP + D-Ribose 5-phosphate <=> AMP + 5-Phospho-alpha-D-ribose 1-diphosphate (R01049, EC 2.7.6.1). Catalysed by ribose-phosphate pyrophosphokinase: PBANKA_1340300 (55151749), PBANKA_1343000 (55151776).
- L-Aspartate <=> Oxaloacetate. L-Aspartate + 2-Oxoglutarate <=> Oxaloacetate + L-Glutamate (R00355, EC 2.6.1.1). Catalysed by aspartate aminotransferase, mitochondrial: PBANKA_0302300.
- L-Aspartate => L-Asparagine. ATP + L-Aspartate + L-Glutamine + H2O <=> AMP + Diphosphate + L-Asparagine + L-Glutamate (R00578, EC 6.3.5.4). Catalysed by asparagine synthase (glutamine-hydrolysing): PBANKA_0407600 (55148190).
- L-Glutamate => L-Glutamine. ATP + L-Glutamate + Ammonia <=> ADP + Orthophosphate + L-Glutamine (R00253, EC 6.3.1.2). Catalysed by glutamine synthetase: PBANKA_0823500 (55149307).
- Glycine <=> L-Serine. 5,10-Methylenetetrahydrofolate + Glycine + H2O <=> Tetrahydrofolate + L-Serine (R00945, EC 2.1.2.1). Catalysed by glycine hydroxymethyltransferase: PBANKA_1450200 (55152542).
- (S)-1-Pyrroline-5-carboxylate => L-Proline. L-Proline + NAD+ <=> (S)-1-Pyrroline-5-carboxylate + NADH + H+ (R01248, EC 1.5.1.2). Catalysed by pyrroline-5-carboxylate reductase: PBANKA_1134200.

[Other genes on the map]
- PBANKA_1009500 (55150016): glutamate synthase [NADH], putative [K00264; EC 1.4.1.14]

[Modules complete in this genome]
- Citrate cycle, first carbon oxidation, oxaloacetate => 2-oxoglutarate (M00010)
- Glycolysis, core module involving three-carbon compounds (M00002)
- PRPP biosynthesis, ribose-5P => PRPP (M00005)
